One subsystem of 699246.3 (emmamglass/ProbioticsAndWomensHealth), a genome-scale metabolic model of Mageeibacillus indolicus UPII9-5: 10 reactions and 10 genes.
The model file names no subsystems; reactions are grouped by the subsystem or pathway that their identifiers have in BiGG, VMH, KEGG or MetaCyc, so a group may be only a fragment of its pathway.
Identifiers like clo:HMPREF0868_0541 are KEGG genes, often of other species, which seem to stand in for this genome's matching genes.

1. Glycerophosphodiester phosphodiesterase (Glycerophosphoethanolamine), EC 3.1.4.2, 3.1.4.46
   Glycerophosphoethanolamine + H2O → Glycerol-3-phosphate + Aminoethanol + H+  (cytosol)
   Genes: clo:HMPREF0868_0541 or psab:PSAB_03190

2. RXN-6841, EC 1.1.5.3, 1.1.99.5
   FAD + Glycerol-3-phosphate ⇌ FADH2 + Glycerone-phosphate  (cytosol)
   Genes: clo:HMPREF0868_1480 or clo:HMPREF0868_0661

3. CDPdiacylglycerol:sn-glycerol-3-phosphate 3-phosphatidyltransferase, EC 2.7.8.5
   Glycerol-3-phosphate + CDP-diacylglycerol ⇌ Phosphatidylglycerophosphate + CMP + H+  (cytosol)
   Genes: clo:HMPREF0868_0635

4. Sn-Glycero-3-Phosphocholine Glycerophosphohydrolase, EC 3.1.4.2, 3.1.4.46
   Glycerophosphocholine + H2O → Choline + H+ + Glycerol-3-phosphate  (cytosol)
   Genes: clo:HMPREF0868_0541 or psab:PSAB_03190

5. Phsophatidyl-L-serine carboxy-lyase, EC 4.1.1.65
   H+ + ps_BS ⇌ CO2 + Phosphatidylethanolamine  (cytosol)
   Genes: clo:HMPREF0868_0759 or lbj:LBJ_1632

6. S-Adenosyl-L-methionine:phosphatidylethanolamine N-methyltransferase, EC 2.1.1.17
   Phosphatidylethanolamine + S-Adenosyl-L-methionine ⇌ Phosphatidyl-N-methylethanolamine + S-Adenosyl-homocysteine + H+  (cytosol)
   Genes: svc:STVA_52430

7. S-Adenosyl-L-Methionine:Phosphatidyl-N-Dimethylethanolamine N-Methyltransferase, EC 2.1.1.71
   Phosphatidyl-N-dimethylethanolamine + S-Adenosyl-L-methionine ⇌ Lecithin + S-Adenosyl-homocysteine + H+  (cytosol)
   Genes: svc:STVA_52430

8. Phosphatidyl-N-Methylethanolamine N-Methyltransferase, EC 2.1.1.71
   S-Adenosyl-L-methionine + Phosphatidyl-N-methylethanolamine ⇌ S-Adenosyl-homocysteine + H+ + Phosphatidyl-N-dimethylethanolamine  (cytosol)
   Genes: svc:STVA_52430

9. CTP:phosphatidate cytidyltransferase, EC 2.7.7.41
   CTP + 1,2-diacyl-sn-glycerol 3-phosphate ⇌ PPi + CDP-diacylglycerol  (cytosol)
   Genes: clo:HMPREF0868_0940

10. Cdp-Diacylglycerol:Phosphatidylglycerol 3-Phosphatidyltransferase, EC 2.7.8.-
   CDP-diacylglycerol + Phosphatidylglycerol ⇌ Cardiolipin + CMP + H+  (cytosol)
   Genes: clo:HMPREF0868_1132

Genes: clo:HMPREF0868_1132, clo:HMPREF0868_0541, psab:PSAB_03190, clo:HMPREF0868_1480, clo:HMPREF0868_0661, svc:STVA_52430, clo:HMPREF0868_0635, clo:HMPREF0868_0759, lbj:LBJ_1632, clo:HMPREF0868_0940

Subsystem: Glycerophospholipid metabolism